Glycolysis / Gluconeogenesis in Cedecea neteri
Subsystem of KBase model GCF_000757825.1, a genome-scale metabolic model of Cedecea neteri. It holds 24 reactions and 43 genes.
The model file names no subsystems; reactions are grouped by the subsystem or pathway that their identifiers have in BiGG, VMH, KEGG or MetaCyc, so a group may be only a fragment of its pathway.

reaction | equation | compartment | EC | gene rule | PMID
ATP:oxaloacetate carboxy-lyase (transphosphorylating;phosphoenolpyruvate-forming) | ATP + Oxaloacetate => ADP + CO2 + Phosphoenolpyruvate | cytosol | 4.1.1.49 | JT31_RS13615 | -
ATP:pyruvate 2-O-phosphotransferase | ATP + Pyruvate <=> ADP + Phosphoenolpyruvate + H+ | cytosol | 2.7.1.40 | JT31_RS03275 and JT31_RS21215 | -
2-phospho-D-glycerate hydro-lyase (phosphoenolpyruvate-forming) | 2-Phospho-D-glycerate <=> H2O + Phosphoenolpyruvate | cytosol | 4.2.1.11 | JT31_RS16255 | -
Salicin 6-phosphate glucohydrolase | H2O + Salicin-6P => beta-D-Glucose 6-phosphate + Saligenin | cytosol | 3.2.1.86 | JT31_RS19810 or (JT31_RS15780 and JT31_RS05710 and JT31_RS02725 and JT31_RS09315 and JT31_RS19705) | -
beta-D-Glucose 6-phosphate ketol-isomerase | beta-D-Glucose 6-phosphate <=> D-fructose-6-phosphate | cytosol | 5.3.1.9 | JT31_RS08805 and JT31_RS10855 | -
ATP:beta-D-glucose 6-phosphotransferase | ATP + beta-D-Glucose <=> ADP + H+ + beta-D-Glucose 6-phosphate | cytosol | 2.7.1.1, 2.7.1.2 | JT31_RS18415 | -
alpha-D-Glucose 6-phosphate ketol-isomerase | D-glucose-6-phosphate <=> beta-D-Glucose 6-phosphate | cytosol | 5.1.3.15, 5.3.1.9 | JT31_RS08805 and JT31_RS10855 | -
D-Glyceraldehyde-3-phosphate:NAD+ oxidoreductase(phosphorylating) | NAD + Phosphate + Glyceraldehyde3-phosphate <=> NADH + H+ + 1,3-Bisphospho-D-glycerate | cytosol | 1.2.1.12, 1.2.1.59 | JT31_RS03705 and JT31_RS21965 | -
ATP:3-phospho-D-glycerate 1-phosphotransferase | ATP + 3-Phosphoglycerate <=> ADP + 1,3-Bisphospho-D-glycerate | cytosol | 2.7.2.3 | JT31_RS15640 | -
3-Phospho-D-glyceroyl phosphate phosphohydrolase | H2O + 1,3-Bisphospho-D-glycerate => Phosphate + H+ + 3-Phosphoglycerate | cytosol | 3.6.1.7 | JT31_RS04740 | -
2-Phospho-D-glycerate 2,3-phosphomutase | 2-Phospho-D-glycerate <=> 3-Phosphoglycerate | cytosol | 5.4.2.1, 5.4.2.11, 5.4.2.12 | (JT31_RS05925 and JT31_RS08970 and JT31_RS16705) or JT31_RS11845 | -
(S)-Lactate:NAD+ oxidoreductase | NAD + L-Lactate <=> NADH + Pyruvate + H+ | cytosol | 1.1.1.27 | JT31_RS07055 | -
pyruvate:thiamin diphosphate acetaldehydetransferase (decarboxylating) | Pyruvate + TPP + H+ => CO2 + 2-Hydroxyethyl-ThPP | cytosol | 1.2.4.1, 2.2.1.6, 4.1.1.1 | JT31_RS18405 or (JT31_RS07075 and JT31_RS20125 and JT31_RS08620 and JT31_RS11510 and JT31_RS08625 and JT31_RS07070 and JT31_RS11515) or JT31_RS02360 or JT31_RS08450 | -
2-(alpha-Hydroxyethyl)thiamine diphosphate:lipoamide | Lipoamide + 2-Hydroxyethyl-ThPP <=> TPP + S-Acetyldihydrolipoamide | cytosol | 1.2.4.1 | JT31_RS08450 | -
rxn00544 | TPP + Acetaldehyde <=> 2-Hydroxyethyl-ThPP | cytosol | 4.1.1.1 | JT31_RS18405 | -
acetyl-CoA:enzyme N6-(dihydrolipoyl)lysine S-acetyltransferase | Acetyl-CoA + Dihydrolipoamide <=> CoA + S-Acetyldihydrolipoamide | cytosol | 2.3.1.12 | JT31_RS08445 | -
D-glyceraldehyde-3-phosphate aldose-ketose-isomerase | Glyceraldehyde3-phosphate <=> Glycerone-phosphate | cytosol | 5.3.1.1 | JT31_RS11775 | -
glycogen synthase (ADPGlc) | ADPglucose + glycogen(n-1) <=> ADP + Glycogen | cytosol | 2.4.1.21 | JT31_RS13520 | -
Arbutin 6-phosphate glucohydrolase | H2O + Arbutin-6P => Quinol + beta-D-Glucose 6-phosphate | cytosol | 3.2.1.86 | JT31_RS19810 or (JT31_RS15780 and JT31_RS05710 and JT31_RS02725 and JT31_RS09315 and JT31_RS19705) | -
Ethanol:NAD+ oxidoreductase | NAD + Ethanol <=> NADH + H+ + Acetaldehyde | cytosol | 1.1.1.1, 1.1.1.71 | JT31_RS14895 and JT31_RS16260 and JT31_RS22510 | -
Acetaldehyde:NAD+ oxidoreductase | H2O + NAD + Acetaldehyde => NADH + Acetate + 2 H+ | cytosol | 1.2.1.3, 1.2.1.5 | JT31_RS15615 and JT31_RS01600 | -
Acetate:CoA ligase (AMP-forming) | ATP + CoA + Acetate <=> PPi + AMP + Acetyl-CoA + H+ | cytosol | 6.2.1.1 | JT31_RS10595 | -
alpha-D-Glucose 1-phosphate 1,6-phosphomutase | Glucose-1-phosphate <=> D-glucose-6-phosphate | cytosol | 5.4.2.2, 5.4.2.5 | JT31_RS06145 | -
D-glucose 1-epimerase | D-Glucose <=> beta-D-Glucose | cytosol | 5.1.3.3 | JT31_RS05920 | -